S. cerevisiae iND750 (Midnighter/pyorganism): Transport, Extracellular
Organism: Saccharomyces cerevisiae S288C
113 reactions and 82 genes.

- 5-Amino-4-oxopentanoate [extraorganism] + H+ [extraorganism] → 5-Amino-4-oxopentanoate [cytosol] + H+ [cytosol]. _5-Aminolevulinate transport in via proton symport, encoded by UGA4 [YDL210W].
- 8-Amino-7-oxononanoate [extraorganism] + H+ [extraorganism] ⇌ 8-Amino-7-oxononanoate [cytosol] + H+ [cytosol]. _8-Amino-7-oxononanoate reversible transport via proton symport, no gene assigned.
- L-Arabinitol [extraorganism] ⇌ L-Arabinitol [cytosol]. L-arabinitol transport via passive diffusion, no gene assigned.
- 4-Aminobutanoate [extraorganism] + H+ [extraorganism] → 4-Aminobutanoate [cytosol] + H+ [cytosol]. _4-aminobutyrate transport in via proton symport, encoded by (PUT4 [YOR348C]) or (UGA4 [YDL210W]).
- Acetaldehyde [extraorganism] ⇌ Acetaldehyde [cytosol]. acetaldehyde reversible transport, no gene assigned.
- Acetate [extraorganism] + H+ [extraorganism] ⇌ Acetate [cytosol] + H+ [cytosol]. acetate reversible transport via proton symport, encoded by BPH1 [YCR032W].
- Adenine [extraorganism] + H+ [extraorganism] → Adenine [cytosol] + H+ [cytosol]. adenine transport in via proton symport, encoded by (FCY22 [YER060W-A]) or (FCY2 [YER056C]) or (TPN1 [YGL186C]) or (FCY21 [YER060W]).
- Adenosine [extraorganism] + H+ [extraorganism] → Adenosine [cytosol] + H+ [cytosol]. adenosine transport in via proton symport, no gene assigned.
- L-Alanine [extraorganism] + H+ [extraorganism] ⇌ L-Alanine [cytosol] + H+ [cytosol]. L-alanine reversible transport via proton symport, encoded by (TAT2 [YOL020W]) or (GAP1 [YKR039W]) or (AGP1 [YCL025C]) or (DIP5 [YPL265W]) or (PUT4 [YOR348C]).
- Allantoin [extraorganism] → Allantoin [cytosol]. allantoin irreversible uniport, encoded by DAL4 [YIR028W].
- Allantoate [extraorganism] → Allantoate [cytosol]. allantoate irreversible uniport, encoded by DAL5 [YJR152W].
- S-Adenosyl-L-methionine [extraorganism] + H+ [extraorganism] → S-Adenosyl-L-methionine [cytosol] + H+ [cytosol]. S-adenosyl-L-methionine transport in via proton symport, encoded by SAM3 [YPL274W].
- D-Arabinose [extraorganism] ⇌ D-Arabinose [cytosol]. D-arabinose reversible transport, no gene assigned.
- L-Arabinose [extraorganism] ⇌ L-Arabinose [cytosol]. L-arabinoase extracellular transport, no gene assigned.
- L-Arginine [extraorganism] + H+ [extraorganism] ⇌ L-Arginine [cytosol] + H+ [cytosol]. L-arganine reversible transport via proton symport, encoded by (GAP1 [YKR039W]) or (ALP1 [YNL270C]) or (CAN1 [YEL063C]).
- L-Asparagine [extraorganism] + H+ [extraorganism] ⇌ L-Asparagine [cytosol] + H+ [cytosol]. L-asparagine reversible transport via proton symport, encoded by (DIP5 [YPL265W]) or (GAP1 [YKR039W]) or (GNP1 [YDR508C]) or (AGP1 [YCL025C]).
- L-Aspartate [extraorganism] + H+ [extraorganism] ⇌ L-Aspartate [cytosol] + H+ [cytosol]. L-aspartate reversible transport via proton symport, encoded by (AGP3 [YFL055W]) or (DIP5 [YPL265W]) or (GAP1 [YKR039W]).
- ATP [cytosol] + H2O [cytosol] → ADP [cytosol] + H+ [extraorganism] + Phosphate [cytosol]. ATPase, cytosolic (EC 3.6.3.6), encoded by (PMA2 [YPL036W] and PMP1 [YCR024C-A] and PMP2 [YEL017C-A]) or (PMA1 [YGL008C] and PMP1 [YCR024C-A] and PMP2 [YEL017C-A]).
- Biotin [extraorganism] + H+ [extraorganism] → Biotin [cytosol] + H+ [cytosol]. Biotin uptake, encoded by (VHT1 [YGR065C]) or (BIO5 [YNR056C]).
- Choline [extraorganism] + H+ [extraorganism] → Choline [cytosol] + H+ [cytosol]. choline transport via proton symport, encoded by HNM1 [YGL077C].
- Citrate [extraorganism] + H+ [extraorganism] ⇌ Citrate [cytosol] + H+ [cytosol]. citrate reversible transport via symport, no gene assigned.
- CO2 [extraorganism] ⇌ CO2 [cytosol]. CO2 transporter via diffusion, no gene assigned.
- L-Carnitine [extraorganism] ⇌ L-Carnitine [cytosol]. L-carnitine reversible transport, encoded by AGP2 [YBR132C].
- Cytosine [extraorganism] + H+ [extraorganism] → Cytosine [cytosol] + H+ [cytosol]. cytosine transport in via proton symport, encoded by (TPN1 [YGL186C]) or (FCY22 [YER060W-A]) or (FCY21 [YER060W]) or (FCY2 [YER056C]).
- L-Cysteine [extraorganism] + H+ [extraorganism] ⇌ L-Cysteine [cytosol] + H+ [cytosol]. L-cysteine reversible transport via proton symport, encoded by (TAT2 [YOL020W]) or (BAP3 [YDR046C]) or (GAP1 [YKR039W]) or (BAP2 [YBR068C]) or (GNP1 [YDR508C]) or (TAT1 [YBR069C]).
- Cytidine [extraorganism] + H+ [extraorganism] → Cytidine [cytosol] + H+ [cytosol]. cytidine transport in via proton symport, no gene assigned.
- Deoxyadenosine [extraorganism] + H+ [extraorganism] → Deoxyadenosine [cytosol] + H+ [cytosol]. deoxyadenosine transport in via proton symport, no gene assigned.
- 7,8-Diaminononanoate [extraorganism] + H+ [extraorganism] ⇌ 7,8-Diaminononanoate [cytosol] + H+ [cytosol]. _7,8-Diaminononanoate reversible transport via proton symport, no gene assigned.
- Deoxycytidine [extraorganism] + H+ [extraorganism] → Deoxycytidine [cytosol] + H+ [cytosol]. deoxycytidine transport in via proton symport, no gene assigned.
- Deoxyguanosine [extraorganism] + H+ [extraorganism] → Deoxyguanosine [cytosol] + H+ [cytosol]. deoxyguanosine transport in via proton symport, no gene assigned.
- Deoxyinosine [extraorganism] + H+ [extraorganism] → Deoxyinosine [cytosol] + H+ [cytosol]. deoxyinosine transport in via proton symport, no gene assigned.
- dTTP [extraorganism] ⇌ dTTP [cytosol]. dTTP reversible uniport, no gene assigned.
- Deoxyuridine [extraorganism] + H+ [extraorganism] → Deoxyuridine [cytosol] + H+ [cytosol]. deoxyuridine transport in via proton symport, no gene assigned.
- Ergosterol [extraorganism] ⇌ Ergosterol [cytosol]. ergosterol reversible transport, encoded by AUS1 [YOR011W].
- Ethanol [extraorganism] ⇌ Ethanol [cytosol]. ethanol reversible transport, no gene assigned.
- Formate [extraorganism] ⇌ Formate [cytosol]. formate transport via diffusion, no gene assigned.
- D-Fructose [extraorganism] + H+ [extraorganism] → D-Fructose [cytosol] + H+ [cytosol]. D-fructose transport in via proton symport, encoded by (HXT16 [YJR158W]) or (HXT5 [YHR096C]) or (HXT11 [YOL156W]) or (HXT17 [YNR072W]) or (HXT3 [YDR345C]) or (HXT6 [YDR343C]) or (HXT10 [YFL011W]) or (HXT9 [YJL219W]) or (HXT8 [YJL214W]) or (HXT2 [YMR011W]) or (HXT1 [YHR094C]) or (HXT13 [YEL069C]) or (HXT7 [YDR342C]) or (HXT4 [YHR092C]) or (HXT15 [YDL245C]).
- Fumarate [extraorganism] + H+ [extraorganism] ⇌ Fumarate [cytosol] + H+ [cytosol]. fumarate reversible transport via symport, no gene assigned.
- D-Galactose [extraorganism] + H+ [extraorganism] → D-Galactose [cytosol] + H+ [cytosol]. D-galactose transport in via proton symport, encoded by (STL1 [YDR536W]) or (HXT14 [YNL318C]) or (GAL2 [YLR081W]) or (HXT11 [YOL156W]) or (HXT10 [YFL011W]) or (HXT9 [YJL219W]).
- D-Glucosamine 6-phosphate [extraorganism] ⇌ D-Glucosamine 6-phosphate [cytosol]. D-glucosamine 6-phosphate reversible uniport, no gene assigned.
- Glycolaldehyde [extraorganism] ⇌ Glycolaldehyde [cytosol]. Glycoaldehydye reversible transport, no gene assigned.
- D-Glucose [extraorganism] → D-Glucose [cytosol]. glucose transport (uniport), encoded by (HXT2 [YMR011W]) or (HXT15 [YDL245C]) or (HXT9 [YJL219W]) or (GAL2 [YLR081W]) or (HXT4 [YHR092C]) or (HXT8 [YJL214W]) or (HXT5 [YHR096C]) or (HXT13 [YEL069C]) or (HXT11 [YOL156W]) or (HXT10 [YFL011W]) or (HXT3 [YDR345C]) or (HXT6 [YDR343C]) or (HXT7 [YDR342C]) or (HXT16 [YJR158W]) or (STL1 [YDR536W]) or (HXT17 [YNR072W]) or (HXT1 [YHR094C]).
- L-Glutamine [extraorganism] + H+ [extraorganism] ⇌ L-Glutamine [cytosol] + H+ [cytosol]. L-glutamine reversible transport via proton symport, encoded by (GNP1 [YDR508C]) or (AGP1 [YCL025C]) or (GAP1 [YKR039W]) or (DIP5 [YPL265W]).
- L-Glutamate [extraorganism] + H+ [extraorganism] ⇌ L-Glutamate [cytosol] + H+ [cytosol]. L-glutamate transport via proton symport, reversible, encoded by (AGP1 [YCL025C]) or (AGP3 [YFL055W]) or (GAP1 [YKR039W]) or (STL1 [YDR536W]) or (DIP5 [YPL265W]).
- Glycerol [cytosol] ⇌ Glycerol [extraorganism]. glycerol transport via channel, encoded by FPS1 [YLL043W].
- Glycine [extraorganism] + H+ [extraorganism] ⇌ Glycine [cytosol] + H+ [cytosol]. glycine reversible transport via proton symport, encoded by (DIP5 [YPL265W]) or (GAP1 [YKR039W]) or (PUT4 [YOR348C]) or (TAT2 [YOL020W]).
- Guanosine [extraorganism] + H+ [extraorganism] → Guanosine [cytosol] + H+ [cytosol]. guanosine transport in via proton symport, no gene assigned.
- Oxidized glutathione [extraorganism] → Oxidized glutathione [cytosol]. oxidized glutathione irreversible uniport, no gene assigned.
- Guanine [extraorganism] + H+ [extraorganism] ⇌ Guanine [cytosol] + H+ [cytosol]. guanine reversible transport via proton symport, encoded by (TPN1 [YGL186C]) or (FCY2 [YER056C]) or (FCY21 [YER060W]) or (FCY22 [YER060W-A]).
- H2O [extraorganism] ⇌ H2O [cytosol]. H2O transport via diffusion, no gene assigned.
- Hexadecanoate (n-C16:0) [extraorganism] → Hexadecanoate (n-C16:0) [cytosol]. Hexadecanoate (n-C16:0) transport in via uniport, no gene assigned.
- Hexadecenoate (n-C16:1) [extraorganism] → Hexadecenoate (n-C16:1) [cytosol]. hexadecenoate (n-C16:1) transport in via uniport, no gene assigned.
- H+ [extraorganism] + L-Histidine [extraorganism] ⇌ H+ [cytosol] + L-Histidine [cytosol]. L-histidine reversible transport via proton symport, encoded by (AGP1 [YCL025C]) or (GAP1 [YKR039W]) or (HIP1 [YGR191W]) or (TAT1 [YBR069C]).
- H+ [extraorganism] + Hypoxanthine [extraorganism] ⇌ H+ [cytosol] + Hypoxanthine [cytosol]. hypoxanthine reversible transport via proton symport, no gene assigned.
- H+ [extraorganism] + L-Isoleucine [extraorganism] ⇌ H+ [cytosol] + L-Isoleucine [cytosol]. L-isoleucine reversible transport via proton symport, encoded by (AGP1 [YCL025C]) or (GAP1 [YKR039W]) or (TAT1 [YBR069C]) or (BAP2 [YBR068C]) or (BAP3 [YDR046C]).
- H+ [extraorganism] + myo-Inositol [extraorganism] → H+ [cytosol] + myo-Inositol [cytosol]. inositol transport in via proton symport, encoded by (ITR1 [YDR497C]) or (ITR2 [YOL103W]).
- H+ [extraorganism] + Inosine [extraorganism] → H+ [cytosol] + Inosine [cytosol]. inosine transport in via proton symport, no gene assigned.
- H+ [extraorganism] + potassium [extraorganism] ⇌ H+ [cytosol] + potassium [cytosol]. potassium reversible transport  via proton symport, no gene assigned.
- H+ [extraorganism] + L-Leucine [extraorganism] ⇌ H+ [cytosol] + L-Leucine [cytosol]. L-leucine reversible transport via proton symport, encoded by (BAP3 [YDR046C]) or (GNP1 [YDR508C]) or (TAT1 [YBR069C]) or (BAP2 [YBR068C]) or (AGP1 [YCL025C]) or (GAP1 [YKR039W]).
- H+ [extraorganism] + L-Lysine [extraorganism] ⇌ H+ [cytosol] + L-Lysine [cytosol]. L-lysine reversible transport via proton symport, encoded by (GAP1 [YKR039W]) or (LYP1 [YNL268W]).
- H+ [extraorganism] + L-Lactate [extraorganism] ⇌ H+ [cytosol] + L-Lactate [cytosol]. L-lactate reversible transport via proton symport, encoded by JEN1 [YKL217W].
- H+ [extraorganism] + Maltose [extraorganism] → H+ [cytosol] + Maltose [cytosol]. maltose transport in via proton symport, encoded by (MAL31 [YBR298C]) or (MPH2 [YDL247W]) or (MPH3 [YJR160C]) or (MAL11 [YGR289C]).
- H+ [extraorganism] + L-Malate [extraorganism] ⇌ H+ [cytosol] + L-Malate [cytosol]. L-malate reversible transport via proton symport, no gene assigned.
- 2-Oxoglutarate [cytosol] + L-Malate [extraorganism] ⇌ 2-Oxoglutarate [extraorganism] + L-Malate [cytosol]. alpha-ketoglutarate/malate transporter, no gene assigned.
- 2-Oxoglutarate [extraorganism] + H+ [extraorganism] ⇌ 2-Oxoglutarate [cytosol] + H+ [cytosol]. _2-oxoglutarate reversible transport via symport, no gene assigned.
- H+ [extraorganism] + D-Mannose [extraorganism] → H+ [cytosol] + D-Mannose [cytosol]. D-mannose transport in via proton symport, encoded by (HXT16 [YJR158W]) or (HXT5 [YHR096C]) or (HXT11 [YOL156W]) or (HXT17 [YNR072W]) or (HXT3 [YDR345C]) or (HXT6 [YDR343C]) or (HXT10 [YFL011W]) or (HXT9 [YJL219W]) or (HXT8 [YJL214W]) or (HXT2 [YMR011W]) or (HXT1 [YHR094C]) or (HXT13 [YEL069C]) or (HXT7 [YDR342C]) or (HXT4 [YHR092C]) or (HXT15 [YDL245C]).
- H+ [extraorganism] + Melibiose [extraorganism] → H+ [cytosol] + Melibiose [cytosol]. melibiose transport in via symport, no gene assigned.
- H+ [extraorganism] + L-Methionine [extraorganism] ⇌ H+ [cytosol] + L-Methionine [cytosol]. L-methionine reversible transport via proton symport, encoded by (BAP3 [YDR046C]) or (GAP1 [YKR039W]) or (AGP1 [YCL025C]) or (MUP1 [YGR055W]) or (MUP3 [YHL036W]) or (BAP2 [YBR068C]) or (GNP1 [YDR508C]).
- H+ [extraorganism] + S-Methyl-L-methionine [extraorganism] → H+ [cytosol] + S-Methyl-L-methionine [cytosol]. S-methylmethionine permease, encoded by MMP1 [YLL061W].
- H+ [extraorganism] + Sodium [cytosol] ⇌ H+ [cytosol] + Sodium [extraorganism]. sodium proton antiporter (H:NA is 1:1), encoded by NHA1 [YLR138W].
- Ammonium [extraorganism] ⇌ Ammonium [cytosol]. ammonia reversible transport, encoded by (MEP2 [YNL142W]) or (MEP3 [YPR138C]) or (MEP1 [YGR121C]).
- H+ [extraorganism] + NMN [extraorganism] → H+ [cytosol] + NMN [cytosol]. nmntp, no gene assigned.
- O2 [extraorganism] ⇌ O2 [cytosol]. o2 transport (diffusion), no gene assigned.
- octadecanoate (n-C18:0) [extraorganism] → octadecanoate (n-C18:0) [cytosol]. Octadecanoate (n-C18:0) transport in via uniport, no gene assigned.
- octadecenoate (n-C18:1) [extraorganism] → octadecenoate (n-C18:1) [cytosol]. Octadecenoate (n-C18:1) transport in via uniport, no gene assigned.
- octadecadienoate (n-C18:2) [extraorganism] → octadecadienoate (n-C18:2) [cytosol]. Octadecynoate (n-C18:2) transport in via uniport, no gene assigned.
- H+ [extraorganism] + Ornithine [extraorganism] ⇌ H+ [cytosol] + Ornithine [cytosol]. orntithine reversible transport in via proton symport, encoded by (GAP1 [YKR039W]) or (CAN1 [YEL063C]).
- Adenosine 3',5'-bisphosphate [extraorganism] ⇌ Adenosine 3',5'-bisphosphate [cytosol]. PAP reversible uniport, no gene assigned.
- H+ [extraorganism] + peptide [extraorganism] → H+ [cytosol] + peptide [cytosol]. peptide transport in via proton symport, encoded by PTR2 [YKR093W].
- H+ [extraorganism] + L-Phenylalanine [extraorganism] ⇌ H+ [cytosol] + L-Phenylalanine [cytosol]. L-phenylalanine reversible transport via proton symport, encoded by (AGP1 [YCL025C]) or (GAP1 [YKR039W]) or (BAP3 [YDR046C]) or (TAT2 [YOL020W]) or (BAP2 [YBR068C]).
- H+ [extraorganism] + Phosphate [extraorganism] ⇌ H+ [cytosol] + Phosphate [cytosol]. phosphate reversible transport via symport, encoded by (GIT1 [YCR098C]) or (PHO87 [YCR037C]) or (PHO89 [YBR296C]) or (PHO84 [YML123C]) or (PHO91 [YNR013C]) or (PHO90 [YJL198W]).
- H+ [extraorganism] + (R)-Pantothenate [extraorganism] ⇌ H+ [cytosol] + (R)-Pantothenate [cytosol]. Pantothenate reversible transport via proton symport, encoded by FEN2 [YCR028C].
- H+ [extraorganism] + L-Proline [extraorganism] ⇌ H+ [cytosol] + L-Proline [cytosol]. L-proline reversible transport via proton symport, encoded by (PUT4 [YOR348C]) or (GAP1 [YKR039W]).
- H+ [extraorganism] + Putrescine [extraorganism] → H+ [cytosol] + Putrescine [cytosol]. putrescine transport in via proton symport, no gene assigned.
- H+ [extraorganism] + Pyruvate [extraorganism] → H+ [cytosol] + Pyruvate [cytosol]. pyruvate transport in via proton symport, encoded by JEN1 [YKL217W].
- H+ [extraorganism] + Riboflavin [extraorganism] → H+ [cytosol] + Riboflavin [cytosol]. riboflavin transport in via proton symport, no gene assigned.
- H+ [extraorganism] + D-Ribose [extraorganism] → H+ [cytosol] + D-Ribose [cytosol]. ribose transport in via proton symporter, no gene assigned.
- D-Sorbitol [extraorganism] ⇌ D-Sorbitol [cytosol]. D-sorbitol transport via passive diffusion, no gene assigned.
- L-Sorbitol [extraorganism] ⇌ L-Sorbitol [cytosol]. L-sorbitol transport via passive diffusion, no gene assigned.
- H+ [extraorganism] + L-Serine [extraorganism] ⇌ H+ [cytosol] + L-Serine [cytosol]. L-serine reversible transport via proton symport, encoded by (AGP1 [YCL025C]) or (AGP3 [YFL055W]) or (DIP5 [YPL265W]) or (GNP1 [YDR508C]) or (GAP1 [YKR039W]).
- Sulfate [extraorganism] → Sulfate [cytosol]. sulfate irreversible uniport, encoded by (SUL1 [YBR294W]) or (SUL2 [YLR092W]) or (VSB1 [YGR125W]).
- H+ [extraorganism] + Spermidine [extraorganism] → H+ [cytosol] + Spermidine [cytosol]. spermidine transport in via proton symport, no gene assigned.
- Spermine [extraorganism] → Spermine [cytosol]. spermine irreversible uniport, no gene assigned.
- L-Sorbose [extraorganism] ⇌ L-Sorbose [cytosol]. L-sorbose reversible transport, no gene assigned.
- H+ [extraorganism] + Succinate [extraorganism] ⇌ H+ [cytosol] + Succinate [cytosol]. succinate transport via proton symport, no gene assigned.
- H+ [extraorganism] + Sucrose [extraorganism] → H+ [cytosol] + Sucrose [cytosol]. sucrose transport in via proton symport, no gene assigned.
- H+ [extraorganism] + Thymidine [extraorganism] → H+ [cytosol] + Thymidine [cytosol]. thymidine transport in via proton symport, no gene assigned.
- H+ [extraorganism] + Thiamin [extraorganism] → H+ [cytosol] + Thiamin [cytosol]. Thiamine transport in via proton symport, encoded by (THI7 [YLR237W]) or (THI72 [YOR192C]) or (NRT1 [YOR071C]).
- H+ [extraorganism] + L-Threonine [extraorganism] ⇌ H+ [cytosol] + L-Threonine [cytosol]. L-threonine reversible transport via proton symport, encoded by (AGP1 [YCL025C]) or (TAT1 [YBR069C]) or (GAP1 [YKR039W]) or (GNP1 [YDR508C]).
- H+ [extraorganism] + Thymine [cytosol] ⇌ H+ [cytosol] + Thymine [extraorganism]. thymine reversible transport via proton antiport, no gene assigned.
- H+ [extraorganism] + Trehalose [extraorganism] → H+ [cytosol] + Trehalose [cytosol]. trehalose transport in via proton symporter, no gene assigned.
- H+ [extraorganism] + L-Tryptophan [extraorganism] ⇌ H+ [cytosol] + L-Tryptophan [cytosol]. L-tryptophan reversible transport via proton symport, encoded by (TAT2 [YOL020W]) or (GAP1 [YKR039W]) or (TAT1 [YBR069C]) or (BAP2 [YBR068C]) or (BAP3 [YDR046C]).
- tetradecanoate (n-C14:0) [extraorganism] → tetradecanoate (n-C14:0) [cytosol]. Tetradecanoate (n-C14:0) transport in via uniport, no gene assigned.
- H+ [extraorganism] + L-Tyrosine [extraorganism] ⇌ H+ [cytosol] + L-Tyrosine [cytosol]. L-tyrosine reversible transport via proton symport, encoded by (BAP2 [YBR068C]) or (BAP3 [YDR046C]) or (TAT1 [YBR069C]) or (TAT2 [YOL020W]) or (AGP1 [YCL025C]) or (GAP1 [YKR039W]).
- H+ [extraorganism] + Uracil [extraorganism] → H+ [cytosol] + Uracil [cytosol]. uracil transport in via proton symport, encoded by FUR4 [YBR021W].
- 2 H+ [extraorganism] + Urea [extraorganism] ⇌ 2 H+ [cytosol] + Urea [cytosol]. urea reversible transport via proton symport (2 H+), encoded by DUR3 [YHL016C].
- H+ [extraorganism] + Uridine [extraorganism] → H+ [cytosol] + Uridine [cytosol]. uridine transport in via proton symport, encoded by FUI1 [YBL042C].
- H+ [extraorganism] + L-Valine [extraorganism] ⇌ H+ [cytosol] + L-Valine [cytosol]. L-valine reversible transport via proton symport, encoded by (BAP3 [YDR046C]) or (AGP1 [YCL025C]) or (GAP1 [YKR039W]) or (TAT1 [YBR069C]) or (BAP2 [YBR068C]).
- Xanthine [extraorganism] ⇌ Xanthine [cytosol]. xanthine reversible transport, no gene assigned.
- H+ [extraorganism] + Xanthosine [extraorganism] → H+ [cytosol] + Xanthosine [cytosol]. xanthosine transport in via proton symport, no gene assigned.
- Xylitol [extraorganism] ⇌ Xylitol [cytosol]. Xylitol transport via passive diffusion, no gene assigned.
- D-Xylose [extraorganism] ⇌ D-Xylose [cytosol]. D-xylose reversible transport, no gene assigned.
- zymosterol [extraorganism] ⇌ zymosterol [cytosol]. zymosterol reversible transport, encoded by AUS1 [YOR011W].

Genes: UGA4, PUT4, BPH1, FCY22, FCY2, TPN1, FCY21, TAT2, GAP1, AGP1, DIP5, DAL4, DAL5, SAM3, ALP1, CAN1, GNP1, AGP3, PMA2, PMP1, PMP2, PMA1, VHT1, BIO5, HNM1, AGP2, BAP3, BAP2, TAT1, AUS1, HXT16, HXT5, HXT11, HXT17, HXT3, HXT6, HXT10, HXT9, HXT8, HXT2, HXT1, HXT13, HXT7, HXT4, HXT15, STL1, HXT14, GAL2, FPS1, HIP1, ITR1, ITR2, LYP1, JEN1, MAL31, MPH2, MPH3, MAL11, MUP1, MUP3, MMP1, NHA1, MEP2, MEP3, MEP1, PTR2, GIT1, PHO87, PHO89, PHO84, PHO91, PHO90, FEN2, SUL1, SUL2, VSB1, THI7, THI72, NRT1, FUR4, DUR3, FUI1